One subsystem of blankName (saracardoso/Metabolic_Models), a genome-scale metabolic model of Homo sapiens: 6 reactions and 13 genes.

1. MAR06509, EC 3.6.1.9, 3.6.1.18
   FAD + H2O → AMP + FMN + 2 H+  (cytosol)
   Genes: ENPP3 or ENPP1
   Evidence: PMID 11579996, 11946484, 1315502, 5636362, 8881717, 9211338
   Rhea 13890, 13889; KEGG R00160; MetaNetX MNXR99209

2. MAR06507, EC 3.1.3.2
   FMN + H2O → Pi + riboflavin  (cytosol)
   Genes: ACP3 or ACP5 or ACP4 or ACP1 or PXYLP1 or ACP6 or ACP7
   Evidence: PMID 12623014, 14630025
   Rhea 35588, 35587; KEGG R00548; MetaNetX MNXR95393 Closed in the default model.

3. MAR06506, EC 2.7.1.26
   ATP + riboflavin → ADP + FMN + H+  (cytosol)
   Genes: RFK
   Evidence: PMID 12623014, 14630025
   Rhea 14358, 14357; KEGG R00549; MetaNetX MNXR103429 Closed in the default model.

4. MAR06508, EC 2.7.7.2
   ATP + FMN + H+ → FAD + PPi  (cytosol)
   Genes: FLAD1 or LENEP
   Evidence: PMID 16643857, 2157358, 6298797
   Rhea 17238, 17237; KEGG R00161; MetaNetX MNXR95501

5. MAR06510, EC 1.5.1.38
   FAD + H+ + NADH → FADH2 + NAD+  (cytosol)
   Evidence: PMID 10620517
   KEGG R09748; MetaNetX MNXR99215 Closed in the default model.

6. MAR06511, EC 1.5.1.30
   FAD + H+ + NADPH → FADH2 + NADP+  (cytosol)
   Genes: BLVRB
   Evidence: PMID 10620517
   KEGG R09520; MetaNetX MNXR99216 Closed in the default model.

Subsystem: Riboflavin metabolism